A KEGG organism pathway
Organism: Mucilaginibacter sp. 21P (Prokaryotes > Bacteria > Bacteroidota > Mucilaginibacter)
Derived from the reference map by orthology, which does not show that the pathway is active here.
Only part of this genome's gene assignments is listed here.

[Genes]
  INP83_18375: alpha-L-fucosidase [K01206; EC 3.2.1.51]
  INP83_13525: DUF1211 domain-containing protein [K24915]

The pathway described above: Lysosome - Mucilaginibacter sp. 21P
KEGG pathway mug04142
Class: Cellular Processes > Transport and catabolism
